Dioxin degradation in Elusimicrobium minutum (strain Pei191)
Subsystem of Path2Models BMID000000140931, a genome-scale metabolic model of Elusimicrobium minutum (strain Pei191). It holds 1 reaction and 3 genes.
The model assigns no subsystems; reactions are grouped by the KEGG pathway of their KEGG reaction, so a group may be only a fragment of its pathway. Arrows are two-way because the pipeline did not curate directions.

1. acetaldehyde:NAD+ oxidoreductase (CoA-acetylating) (MNXR353_i), EC 1.2.1.10
   H(+) + NADH(2-) + acetyl-CoA(4-) <-> CoA + acetaldehyde + NAD(+)  (intracellular)
   Genes: Emin_0755 or Emin_0772 or MetaCyc_GHM0_783_MONOMER

Genes: Emin_0755, Emin_0772, MetaCyc_GHM0_783_MONOMER